EMBL GEMs Porphyromonas somerae KA00683: Inorganic Ion Transport and Metabolism
Organism: Porphyromonas somerae KA00683
21 reactions and 9 genes.
The model file names no subsystems; reactions are grouped by the subsystem or pathway that their identifiers have in BiGG, VMH, KEGG or MetaCyc, so a group may be only a fragment of its pathway.

1. Calcium / sodium antiporter (1:1) (CAt6pp)
   Calcium [cytosol] + Sodium [periplasm] <=> Sodium [cytosol] + Calcium [periplasm]
   Genes: WP_060935814.1

2. Cadmium (+2) transport in via permease (no H+) (CD2tpp)
   Cadmium [periplasm] => Cadmium [cytosol]

3. Chloride transport out via proton antiport (2:1) (periplasm) (CLt3_2pp)
   H+ [cytosol] + 2 Chloride [periplasm] => 2 Chloride [cytosol] + H+ [periplasm]
   Genes: WP_060935748.1

4. Cobalt transport in via permease (no H+) (COBALT2tpp)
   Co2+ [periplasm] => Co2+ [cytosol]

5. Copper transport in via permease (no H+) (CU2tpp)
   Cu2+ [periplasm] => Cu2+ [cytosol]

6. Iron (II) transport via ABC system (periplasm) (FE2abcpp)
   ATP [cytosol] + H2O [cytosol] + Fe2+ [periplasm] => ADP [cytosol] + Fe2+ [cytosol] + H+ [cytosol] + Phosphate [cytosol]
   Genes: WP_060934935.1

7. Fe-enterobactin transport via ABC system (periplasm) (FEENTERabcpp), EC 3.6.3.34
   ATP [cytosol] + H2O [cytosol] + Fe-enterobactin [periplasm] => ADP [cytosol] + Fe-enterobactin [cytosol] + H+ [cytosol] + Phosphate [cytosol]

8. Fe-enterobactin reduction (Fe(III)-unloading) (FEENTERR1)
   Flavin adenine dinucleotide reduced + 2 Fe-enterobactin => 2 Enterochelin + Flavin adenine dinucleotide oxidized + 2 Fe2+ + 2 H+  (cytosol)

9. Enterochelin transport (secretion periplasm) (FEENTERtex)
   Enterochelin [periplasm] + H+ [periplasm] => H+ [cytosol] + Enterochelin [extracellular space]
   Genes: WP_060935353.1

10. Potassium transport in via proton symport (periplasm) (Kt2pp)
   H+ [periplasm] + Potassium [periplasm] => H+ [cytosol] + Potassium [cytosol]
   Genes: WP_060935893.1 or (WP_060935893.1 and WP_082713202.1)

11. Magnesium (Mg+2) ABC transporter (ubtake, periplasm) (MG2uabcpp), EC 3.6.3.2
   ATP [cytosol] + H2O [cytosol] + Magnesium [periplasm] => ADP [cytosol] + H+ [cytosol] + Magnesium [cytosol] + Phosphate [cytosol]
   Genes: WP_060936006.1

12. Manganese transport in via permease (no H+) (MN2tpp)
   Mn2+ [periplasm] => Mn2+ [cytosol]

13. Sodium transport out via proton antiport (cytoplasm to periplasm) (NAt3pp)
   Sodium [cytosol] + H+ [periplasm] => H+ [cytosol] + Sodium [periplasm]
   Genes: WP_060935274.1

14. Ammonia reversible transport (periplasm) (NH4tpp)
   Ammonium [periplasm] <=> Ammonium [cytosol]
   Genes: none (spontaneous)

15. NO transport (diffusion) (NOtpp)
   Nitric oxide [periplasm] <=> Nitric oxide [cytosol]
   Genes: none (spontaneous)

16. Salmochelin S4 Fe III transport via ABC system periplasm (SALCHS4FEabcpp)
   ATP [cytosol] + H2O [cytosol] + Salmochelin-S4-Fe-III [periplasm] => ADP [cytosol] + H+ [cytosol] + Phosphate [cytosol] + Salmochelin-S4-Fe-III [cytosol]

17. Salmochelin S4 Fe III reduction Fe III unloading (SALCHS4FER1)
   Flavin adenine dinucleotide reduced + 2 Salmochelin-S4-Fe-III => Flavin adenine dinucleotide oxidized + 2 Fe2+ + 2 H+ + 2 Salmochelin-S4  (cytosol)

18. Salmochelin S4 transport secretion periplasm (SALCHS4tex)
   H+ [periplasm] + Salmochelin-S4 [periplasm] => H+ [cytosol] + Salmochelin-S4 [extracellular space]

19. Sulfate transport in via proton symport (periplasm to cytoplasm) (SO4t2pp)
   H+ [periplasm] + Sulfate [periplasm] => H+ [cytosol] + Sulfate [cytosol]

20. Zinc (Zn+2) ABC transporter, efflux (periplasm) (ZN2abcpp), EC 3.6.3.5
   ATP [cytosol] + H2O [cytosol] + Zinc [cytosol] => ADP [cytosol] + H+ [cytosol] + Phosphate [cytosol] + Zinc [periplasm]
   Genes: WP_060934782.1

21. Zinc transport in via permease (no H+) (ZN2tpp)
   Zinc [periplasm] => Zinc [cytosol]